One subsystem of AGORA2 Streptococcus pneumoniae GA17301, a genome-scale metabolic model of Streptococcus pneumoniae GA17301, version 2.01: 5 reactions and 5 genes.

1. Hydroxymethylglutaryl CoA synthase, EC 2.3.3.10
   Coenzyme A + proton + Hydroxymethylglutaryl-CoA <=> Acetoacetyl-CoA + Acetyl-CoA + Water  (cytosol)
   Genes: CN45_RS11345
   MetaNetX MNXR100660

2. Mevalonate Kinase (ATP) Cytosol
   ATP + (R)-mevalonate => (R)-5-phosphonatomevalonate(3-) + ADP + proton  (cytosol)
   Genes: CN45_RS05020
   MetaNetX MNXR3507

3. Phosphomevalonate Kinase, Cytosol
   (R)-5-phosphonatomevalonate(3-) + ATP => (R)-5-Diphosphomevalonate + ADP  (cytosol)
   Genes: CN45_RS05030
   MetaNetX MNXR69766

4. Diphosphomevalonate Decarboxylase, Cytosol
   (R)-5-Diphosphomevalonate + ATP => ADP + Carbon dioxide + Isopentenyl diphosphate + hydrogenphosphate  (cytosol)
   Genes: CN45_RS05025
   MetaNetX MNXR68753

5. Isopentenyl-Diphosphate D-Isomerase, EC 5.3.3.2
   Isopentenyl diphosphate <=> Dimethylallyl diphosphate  (cytosol)
   Genes: CN45_RS05035
   Rhea 23287; KEGG R01123; MetaNetX MNXR100796

Genes: CN45_RS05025, CN45_RS11345, CN45_RS05035, CN45_RS05020, CN45_RS05030

Subsystem: Squalene and cholesterol synthesis